GCA_014931415.1 (dienerlab/2026_strain_course): tetrahydromethanopterin biosynthesis
Organism: an organism or community that the file does not name
3 reactions and 1 gene.

- Dihydroneopterin -> 6-hydroxymethyl dihydropterin + Glycolaldehyde in the cytosol. 2-amino-4-hydroxy-6-(D-erythro-1,2,3-trihydroxypropyl)-7,8-dihydropteridine glycolaldehyde-lyase (EC 4.1.2.25), no gene assigned.
- ATP + 6-hydroxymethyl dihydropterin -> H+ + AMP + 2-Amino-4-hydroxy-6-hydroxymethyl-7-8-dihydropteridinediphosphate in the cytosol. ATP:2-amino-4-hydroxy-6-hydroxymethyl-7,8-dihydropteridine 6'-pyrophosphotransferase (EC 2.7.6.3), encoded by CP063121_1_1185.
- ATP + 2-amino-6-[1-hydroxyethyl]-7-methyl-7,8-dihydropterin -> 2 H+ + AMP + [1-(2-amino-7-methyl-4-oxo-7,8-dihydro-3H-pteridin-6-yl)]ethyl diphosphate in the cytosol. 2-amino-4-hydroxy-6-hydroxymethyldihydropteridine diphosphokinase (EC 2.7.6.3), encoded by CP063121_1_1185.